CoA synthesis in Streptococcus intermedius F0413
Subsystem of AGORA2 Streptococcus intermedius F0413, a genome-scale metabolic model of Streptococcus intermedius F0413, version 2.01. It holds 12 reactions and 11 genes.

1. acyl-carrier protein synthase (ACPS1), EC 2.7.8.7
   apoprotein + CoA → acyl carrier protein + H+ + adenosine 3,5-bismonophosphate(4-)  (cytosol)
   Genes: HMPREF9177_RS06825 or (WP_003072970.1 or HMPREF9177_RS03080)

2. ATP:Pantothenate 4-Phosphotransferase (r0578), EC 2.7.1.33
   ATP + pantetheine ⇌ ADP + H+ + Pantetheine 4-phosphate  (cytosol)
   Genes: 883167.4.560_7.peg

3. Phosphopantetheine Adenylyltransferase (Ec 2.7.7.3) (PTPAT)
   ATP + H+ + Pantetheine 4-phosphate → Dephospho-CoA + Diphosphate  (cytosol)
   Genes: 883167.4.965_15.peg

4. Dephospho Coenzyme A Kinase (DPCOAK), EC 2.7.1.24
   ATP + Dephospho-CoA → ADP + CoA + H+  (cytosol)
   Genes: 883167.4.409_12.peg

5. 2 dehydropantoate formaldehyde lyase 3 methyl 2 oxobutanoate forming (2DHPL)
   2-Dehydropantoate ⇌ 3-methyl-2-oxobutanoate + formaldehyde  (cytosol)
   Genes: HMPREF9177_RS08515

6. 3-methyl-2-oxobutanoate hydroxymethyltransferase (MOHMT), EC 2.1.2.11
   3-methyl-2-oxobutanoate + H2O + 5,10-Methylenetetrahydrofolate → 2-Dehydropantoate + 5,6,7,8-Tetrahydrofolate  (cytosol)
   Genes: HMPREF9177_RS08515

7. 2-dehydropantoate 2-reductase (DPR), EC 1.1.1.169
   2-Dehydropantoate + H+ + NADPH → NADP+ + (R)-Pantoate  (cytosol)
   Genes: 883167.4.436.peg

8. pantothenate synthase (PANTS), EC 6.3.2.1
   beta-alanine + ATP + (R)-Pantoate → AMP + H+ + (R)-Pantothenate + Diphosphate  (cytosol)

9. Pantothenate Kinase (PNTK), EC 2.7.1.33
   ATP + (R)-Pantothenate → D-4-Phosphopantothenate + ADP + H+  (cytosol)
   Genes: 883167.4.560_7.peg

10. Phosphopantothenate-Cysteine Ligase (PPNCL3), EC 6.3.2.-, 6.3.2.5
   D-4-Phosphopantothenate + ATP + L-cysteine → N-((R)-4-Phosphopantothenoyl)-L-cysteine + AMP + H+ + Diphosphate  (cytosol)
   Genes: HMPREF9177_RS01325

11. Phosphopantothenoylcysteine Decarboxylase (PPCDC), EC 4.1.1.36
   N-((R)-4-Phosphopantothenoyl)-L-cysteine + H+ → CO2 + Pantetheine 4-phosphate  (cytosol)
   Genes: 883167.4.268.peg

12. (R)-4-Phosphopantothenate:L-Cysteine Ligase Ec:6.3.2.5 (r0671)
   D-4-Phosphopantothenate + CTP + L-cysteine → N-((R)-4-Phosphopantothenoyl)-L-cysteine + CMP + H+ + Diphosphate  (cytosol)
   Genes: 883167.4.269.peg